One subsystem of Lactobacillus rhamnosus strain Lrh22 (Tjmoutinho/Lactobacillus), a genome-scale metabolic model of Lacticaseibacillus rhamnosus: 6 reactions and 1 gene.
The model file names no subsystems; reactions are grouped by the subsystem or pathway that their identifiers have in BiGG, VMH, KEGG or MetaCyc, so a group may be only a fragment of its pathway.

1. Hexanoyl-CoA:acetyl-CoA C-acyltransferase, EC 2.3.1.16
   Acetyl-CoA + Hexanoyl-CoA ⇌ CoA + 3-Oxooctanoyl-CoA  (cytosol)
   Genes: 47715_._144_._peg_._2793

2. Octanoyl-CoA:acetyl-CoA C-acyltransferase, EC 2.3.1.16
   Acetyl-CoA + Octanoyl-CoA ⇌ CoA + 3-Oxodecanoyl-CoA  (cytosol)
   Genes: 47715_._144_._peg_._2793

3. myristoyl-CoA:acetylCoA C-myristoyltransferase, EC 2.3.1.155, 2.3.1.16
   Acetyl-CoA + Myristoyl-CoA ⇌ CoA + 3-Oxopalmitoyl-CoA  (cytosol)
   Genes: 47715_._144_._peg_._2793

4. Decanoyl-CoA:acetyl-CoA C-acyltransferase, EC 2.3.1.16
   Acetyl-CoA + Decanoyl-CoA ⇌ CoA + 3-Oxododecanoyl-CoA  (cytosol)
   Genes: 47715_._144_._peg_._2793

5. butanoyl-CoA:acetyl-CoA C-butanoyltransferase, EC 2.3.1.16, 2.3.1.9
   Acetyl-CoA + Butyryl-CoA ⇌ CoA + 3-Oxohexanoyl-CoA  (cytosol)
   Genes: 47715_._144_._peg_._2793 or 47715_._144_._peg_._2793

6. Lauroyl-CoA:acetyl-CoA C-acyltransferase, EC 2.3.1.16
   Acetyl-CoA + Lauroyl-CoA ⇌ CoA + 3-Oxotetradecanoyl-CoA  (cytosol)
   Genes: 47715_._144_._peg_._2793

Subsystem: Fatty acid elongation